One subsystem of SRR9220383.asm1 (Gibbons-Lab/2021_microbiome_course_data), a genome-scale metabolic model of an organism or community that the file does not name: 3 reactions and 4 genes.
The model file names no subsystems; reactions are grouped by the subsystem or pathway that their identifiers have in BiGG, VMH, KEGG or MetaCyc, so a group may be only a fragment of its pathway.

1. Phosphoribosylamine---glycine ligase, EC 6.3.4.13
   ATP + Glycine + 5-Phospho-beta-D-ribosylamine ⇌ ADP + N1-(5-Phospho-D-ribosyl)glycinamide + H+ + Phosphate  (cytosol)
   Genes: k141_12_483

2. Phosphoribosylformylglycinamidine cyclo-ligase, EC 6.3.3.1
   ATP + 2-(Formamido)-N1-(5-phospho-D-ribosyl)acetamidine → ADP + 5-amino-1-(5-phospho-D-ribosyl)imidazole + Phosphate + H+  (cytosol)
   Genes: k141_12_482

3. Phosphoribosylaminoimidazole carboxylase  ATP dependent
   5-amino-1-(5-phospho-D-ribosyl)imidazole + ATP + CO2 + H2O → 5-amino-1-(5-phospho-D-ribosyl)imidazole-4-carboxylate + ADP + 2 H+ + Phosphate  (cytosol)
   Genes: k141_12_492 and k141_12_493

Genes: k141_12_492, k141_12_493, k141_12_483, k141_12_482

Subsystem: Purine metabolism (De novo)